Ruminococcus gnavus ATCC 29149 (cgj-tang/MAMBO_MCMC_run), a genome-scale metabolic model of Mediterraneibacter gnavus ATCC 29149: subsystems with one or two reactions
The model file names no subsystems; reactions are grouped by the subsystem or pathway that their identifiers have in BiGG, VMH, KEGG or MetaCyc, so a group may be only a fragment of its pathway.

- (S)-propane-1,2-diol -> H2O + Propanal in the cytosol. S Propane 1 2 diol dehydratase (EC 4.2.1.28), encoded by 0000000.0.peg.1029 and 0000000.0.peg.1030.
Subsystem: Propanoate metabolism

- H2O + Salicin 6-phosphate -> 2-(Hydroxymethyl)phenol + beta-D-glucose 6-phosphate in the cytosol. Salicin 6 phosphate glucohydrolase (EC 3.2.1.86), encoded by 0000000.0.peg.1514 or 0000000.0.peg.2134 or 0000000.0.peg.2250 or 0000000.0.peg.2365 or 0000000.0.peg.718.
- H+ + pyruvate + Thiamine diphosphate -> CO2 + Hydroxy ethyl Thiamin diphosphate in the cytosol. pyruvatethiamin diphosphate acetaldehydetransferase (EC 2.2.1.6), encoded by (411470.6.peg.1747 and 411470.6.peg.496) or (411470.6.peg.2941 and 411470.6.peg.2942).
Subsystem: Energy Production and Conversion

- 4-Aminobutanal + H2O + NADP+ <-> 4-Aminobutanoate + 2 H+ + NADPH in the cytosol. 4-Aminobutyraldehyde:nad[c]+ oxidoreductase (EC 1.2.1.3), encoded by 0000000.0.peg.1312 or 0000000.0.peg.3340.
Subsystem: beta-Alanine metabolism

- N(2)-acetyl-L-ornithine + H2O <-> acetate + Ornithine in the cytosol. Acetylornithine deacetylase, reversible (EC 3.5.1.14, 3.5.1.16), encoded by 0000000.0.peg.1881.
Subsystem: UREA CYCLE

- 5-amino-1-(5-phospho-D-ribosyl)imidazole + H2O -> 4-Amino-5-hydroxymethyl-2-methylpyrimidine + glycolaldehyde + 0.5 O2 + phosphate in the cytosol. 4-amino-5-hydroxymethyl-2-methylpyrimidine synthetase, encoded by 0000000.0.peg.3095.
- ATP + Thiamin -> AMP + H+ + Thiamine diphosphate in the cytosol. Thiamin pyrophosphokinase (EC 2.7.6.2) (EC 4.2.3.1), encoded by 0000000.0.peg.3023.
Subsystem: Thiamine metabolism

- N-Acetyl-D-muramoyl-L-alanine + H2O -> N-Acetyl-D-muramoate + L-alanine in the cytosol. N-acetylmuramoyl-L-alanine amidase (EC 3.5.1.28), encoded by 0000000.0.peg.2482.
- ATP + Ammonium + Undecaprenyl-diphospho-N-acetylmuramoyl-(N-acetylglucosamine)-L-ala-D-glu-meso-2,6-diaminopimeloyl-D-ala-D-ala -> ADP + H+ + phosphate + Undecaprenyl-diphospho-N-acetylmuramoyl-(N-acetylglucosamine)-L-alanyl-D-glutaminyl-meso-2,6-diaminopimeloyl-D-alanyl-D-alanine in the cytosol. glutamine synthetase (uaagmda) (EC 6.3.1.2), encoded by 0000000.0.peg.821.
Subsystem: Peptidoglycan biosynthesis

- 2-Amino-3-oxo-4-phosphonooxybutyrate + H+ -> 3-Amino-2-oxopropyl phosphate + CO2 in the cytosol. 4-hydroxythreonine-4-phosphate dehydrogenase (EC 1.1.1.262), no gene assigned.
Subsystem: Vitamin B6 metabolism

- chorismate + Ammonium -> anthranilate + H2O + H+ + pyruvate in the cytosol. anthranilate synthase 2 (EC 4.1.3.27), encoded by 411470.6.peg.1139 and 411470.6.peg.1140.
- N-(5-Phospho-D-ribosyl)anthranilate <-> 1-(2-Carboxyphenylamino)-1-deoxy-D-ribulose 5-phosphate in the cytosol. phosphoribosylanthranilate isomerase (EC 5.3.1.24), encoded by 411470.6.peg.1143 or 411470.6.peg.2608.
Subsystem: Phenylalanine, tyrosine and tryptophan biosynthesis

- Biotinyl-5'-AMP + Diphosphate -> ATP + Biotin + H+ in the cytosol. biotin-[acetyl-CoA-carboxylase] ligase, irreversible (EC 6.2.1.11, 6.3.4.9, 6.3.4.10, 6.3.4.11, 6.3.4.15), encoded by 0000000.0.peg.2442.
- Holocarboxylase (biotin covalent bound to Lys residue of apoC) + ATP + Bicarbonate -> ADP + Carboxybiotin-carboxyl-carrier protein + H+ + phosphate in the cytosol. biotin-carboxyl-carrier-protein:carbon-dioxide ligase (ADP-forming), encoded by 0000000.0.peg.1437 and 0000000.0.peg.1439 and 0000000.0.peg.2442.
Subsystem: Biotin metabolism

- dCMP + H2O + H+ <-> dUMP + Ammonium in the cytosol. dCMP deaminase (EC 3.5.4.12), encoded by 0000000.0.peg.2767.
- ITP(3-) + Uridine -> H+ + IDP(3-) + UMP in the cytosol. Uridine kinase (ITP:Uridine) (EC 3.2.1.18), encoded by 0000000.0.peg.1868 or 0000000.0.peg.507.
Subsystem: Pyrimidine metabolism

- D-Fructose 1-phosphate <-> Dihydroxyacetone phosphate + D-Glyceraldehyde in the cytosol. D-Fructose 1-phosphate D-glyceraldehyde-3-phosphate-lyase (EC 4.1.2.13), encoded by 0000000.0.peg.1412.
- H2O + mannotriose (beta-1,4) <-> D-Galactose + Melibiose in the cytosol. Alpha-galactosidase (EC 3.2.1.22), encoded by 0000000.0.peg.3134 and 0000000.0.peg.3135.
Subsystem: Fructose and mannose metabolism

- CTP + Glycerol 3-phosphate + H+ -> CDPglycerol + Diphosphate in the cytosol. glycerol-3-phosphate cytidylyltransferase (EC 2.7.7.39), encoded by 0000000.0.peg.1597.
Subsystem: Teichoic acid biosynthesis

- ATP + Glycine + 5-Phospho-beta-D-ribosylamine -> ADP + N1-(5-Phospho-D-ribosyl)glycinamide + H+ + phosphate in the cytosol. phosphoribosylglycinamide synthetase (EC 6.3.4.13), encoded by 411470.6.peg.2230.
- 10-Formyltetrahydrofolate + N1-(5-Phospho-D-ribosyl)glycinamide -> N2-Formyl-N1-(5-phospho-D-ribosyl)glycinamide + H+ + 5,6,7,8-Tetrahydrofolate in the cytosol. phosphoribosylglycinamide formyltransferase, irreversible (EC 2.1.2.2), encoded by 411470.6.peg.2231.
Subsystem: Purine synthesis

- ADP alpha-D-glucoside(2-) + glycogen(n-1) <-> ADP + Glycogen in the cytosol. Glycogen synthase ADPGlc (EC 2.4.1.21), encoded by 0000000.0.peg.224.
Subsystem: Glycogen and sucrose metabolism

- Glycylphenylalanine + H2O <-> Glycine + L-phenylalanine in the cytosol. hydrolysis of glycylphenylalanine (EC 3.4.11.2, 3.4.13), encoded by 0000000.0.peg.1103 or 0000000.0.peg.1632 or 0000000.0.peg.2676.
Subsystem: Alternate Carbon and Nitrogen source, Dipeptide Metabolism

- Guanosine + H2O -> Guanine + D-ribose in the cytosol. Guanosine ribohydrolase (EC 3.2.2.1), encoded by 0000000.0.peg.2610 and 0000000.0.peg.2614.
- ATP + IDP(3-) <-> ADP + ITP(3-) in the cytosol. nucleoside-diphosphate kinase (ATP:IDP) (EC 2.7.4.6), no gene assigned.
Subsystem: Purine metabolism

- 2-Oxoglutarate + L-Histidinol phosphate <-> L-glutamate(1-) + 3-(Imidazol-4-yl)-2-oxopropyl phosphate in the cytosol. Histidinol-phosphate aminotransferase (EC 2.6.1.9), encoded by 411470.6.peg.306.
Subsystem: Amino acids and related molecules

- L-Arogenate + Oxaloacetate <-> L-aspartate(1-) + Prephenate in the cytosol. L-arogenate:2-oxoglutarate aminotransferase (EC 2.6.1.57), encoded by 411470.6.peg.307.
Subsystem: Phenylalanine metabolism

- Dihydroxyacetone phosphate -> methylglyoxal + phosphate in the cytosol. methylglyoxal synthase (EC 4.2.3.3), encoded by 0000000.0.peg.1509 and 0000000.0.peg.1662.
- Reduced glutathione + methylglyoxal -> (R)-S-lactoylglutathionate(1-) in the cytosol. lactoylglutathione lyase (EC 4.4.1.5), encoded by 0000000.0.peg.1853.
Subsystem: Methylglyoxal Metabolism

- (S)-malate(2-) + NAD+ -> CO2 + NADH + pyruvate in the cytosol. malic enzyme (NAD) (EC 1.1.1.38), encoded by 0000000.0.peg.319.
- H2O + Diphosphate -> H+ + 2 phosphate in the cytosol. inorganic diphosphatase (EC 3.6.1.1), encoded by 0000000.0.peg.329.
Subsystem: Anaplerotic Reactions

- CoA + NAD+ + Propanal -> H+ + NADH + Propanoyl-CoA in the cytosol. methylmalonate-semialdehyde dehydrogenase (propanol) (EC 1.2.1.27), encoded by 0000000.0.peg.884.
Subsystem: 1 2 Propanediol Catabolism

- dTTP + NAD+ -> dTDP + H+ + NADP+ in the cytosol. NAD kinase (dTTP) (EC 2.7.1.23), encoded by 0000000.0.peg.219.
Subsystem: Nucleotides and nucleic acids

- H+ + Nicotinate + 5-Phospho-alpha-D-ribose 1-diphosphate -> Nicotinate D-ribonucleotide + Diphosphate in the cytosol. NAPRTase (EC 6.3.4.21), encoded by 0000000.0.peg.1166.
Subsystem: Nicotinate and nicotinamide metabolism

- H+ + Precorrin 8 -> Hydrogenobyrinate in the cytosol. precorrin-8X methylmutase (EC 5.4.1.2), encoded by 0000000.0.peg.2872.
Subsystem: Cofactor biosynthesis: Vitamin B12

- H+ + lipoamide + pyruvate -> S-Acetyldihydrolipoamide + CO2 in the cytosol. pyruvate dehydrogenase (lipoamide) (EC 1.2.4.1), no gene assigned.
- S-Acetyldihydrolipoamide + CoA <-> Acetyl-CoA + dihydrolipoamide in the cytosol. pyruvate dehydrogenase (dihydrolipoamide) reversible (EC 2.3.1.12), no gene assigned.
Subsystem: Gluconeogenesis

- ATP + phosphate + pyruvate -> AMP + H+ + Phosphoenolpyruvate + Diphosphate in the cytosol. Pyruvate,phosphate dikinase. (EC 2.7.9.1), encoded by 0000000.0.peg.2978.
Subsystem: Central Metabolism

- D-4'-Phosphopantothenate + ATP + L-cysteine -> N-((R)-4-Phosphopantothenoyl)-L-cysteine + AMP + H+ + Diphosphate in the cytosol. phosphopantothenate-cysteine ligase (EC 3.1.3.4), encoded by 0000000.0.peg.2594.
Subsystem: CoA Biosynthesis

- ATP [cytosol] + H2O [cytosol] + Raffinose [extracellular] -> ADP [cytosol] + H+ [cytosol] + phosphate [cytosol] + Raffinose [cytosol]. raffinose transport via ABC system (import), no gene assigned.
Subsystem: ATP-driven transport

- H2O + Raffinose -> D-Fructose + Melibiose in the cytosol. raffinose hydrolyzing enzyme (EC 3.2.1.26), encoded by 0000000.0.peg.1046 or 0000000.0.peg.1876 or 0000000.0.peg.706.
Subsystem: Raffinose Metabolism

- ATP + H2O + Selenide -> AMP + phosphate + Selenophosphate in the cytosol. Selenophosphate synthase (EC 2.7.9.3), encoded by 0000000.0.peg.3126.
Subsystem: Selenoamino acid metabolism

- H2O + Stachyose <-> D-Galactose + Raffinose in the cytosol. a-galactosidase (stachyose) (EC 3.2.1.22), encoded by 0000000.0.peg.3134 and 0000000.0.peg.3135.
Subsystem: Plant polysaccharide degradation

- Hydrogen peroxide + Reduced thioredoxin -> 2 H2O + Oxidized thioredoxin in the cytosol. hydrogen peroxide reductase (thioredoxin) (EC 1.11.1.7), encoded by 0000000.0.peg.2206.
Subsystem: Cofactor and Prosthetic Group Metabolism

- H+ + NADPH + Oxidized thioredoxin <-> NADP+ + Reduced thioredoxin in the cytosol. Thioredoxin reductase (EC 1.8.1.9), encoded by 0000000.0.peg.2396 and 0000000.0.peg.592.
Subsystem: Sulfur metabolism

- C-(3-Indolyl)-glycerol 3-phosphate <-> Glyceraldehyde 3-phosphate + Indole in the cytosol. (1S,2R)-1-C-(indol-3-yl)glycerol 3-phosphate (EC 4.2.1.20), encoded by 411470.6.peg.1144 and 411470.6.peg.1145.
- Indole + L-serine <-> H2O + L-tryptophan in the cytosol. Tryptophan synthase (indole), reversible (EC 4.2.1.20), encoded by 411470.6.peg.1144 and 411470.6.peg.1145.
Subsystem: Tryptophan metabolism

- UDP-N-acetyl-alpha-D-glucosamine(2-) <-> UDP-N-acetyl-D-galactosamine(2-) in the cytosol. UDP-N-acetylglucosamine 4-epimerase (EC 5.1.3.7), encoded by 0000000.0.peg.1608 or 0000000.0.peg.1743.
Subsystem: Aminosugars metabolism